One subsystem of AGORA2 Escherichia coli W26, a genome-scale metabolic model of Escherichia coli W26, version 2.01: 17 reactions and 26 genes.

- Formate + NAD+ → CO2 + NADH in the cytosol. Formate Dehydrogenase (EC 1.2.1.2), encoded by ECW26_RS03140 or (ECW26_RS0124760 or ECW26_RS03150) or ECW26_RS03145 or ECW26_RS03020 or (ECW26_RS17945 or ECW26_RS17950) or ECW26_RS17935 or ECW26_RS17940 or ECW26_RS17955.
- glycolaldehyde + H2O + NAD+ ⇌ glycolate + 2 H+ + NADH in the cytosol. Glycolaldehyde dehydrogenase (EC 1.2.1.21), encoded by ECW26_RS03345.
- glycolate + O2 → glyoxylate + Hydrogen peroxide in the cytosol. Glycolate oxidase (EC 1.1.3.15), encoded by ECW26_RS13965 and unknown gene.
- 2 glyoxylate + H+ → 2-Hydroxy-3-oxopropanoate + CO2 in the cytosol. glyoxalate carboligase (EC 4.1.1.47), encoded by ECW26_RS07580.
- 3-hydroxypyruvate ⇌ 2-Hydroxy-3-oxopropanoate in the cytosol. hydroxypyruvate isomerase (EC 5.3.1.22), encoded by ECW26_RS07575 or ECW26_RS12780.
- 2-Hydroxy-3-oxopropanoate + H+ + NADH → D-glycerate + NAD+ in the cytosol. tartronate semialdehyde reductase irreversible, encoded by ECW26_RS14575 or ECW26_RS07570.
- 2-Hydroxy-3-oxopropanoate + H+ + NADPH ⇌ D-glycerate + NADP+ in the cytosol. tartronate semialdehyde reductase, NADP (EC 1.1.1.60), encoded by ECW26_RS07570 or ECW26_RS14575.
- CoA + H+ + L-malate ⇌ Acetyl-CoA + glyoxylate + H2O in the cytosol. Glyoxylate synthase, reversible (EC 2.3.3.9), encoded by 1090926.6.1650_45.peg or 1090926.6.611_44.peg.
- glycolate + Ubiquinone-8 → glyoxylate + Ubiquinol-8 in the cytosol. Glycolate oxidase (EC 1.1.3.15), encoded by ECW26_RS13960 and ECW26_RS13955 and ECW26_RS13965.
- glycolate + Menaquinone 8 → glyoxylate + Menaquinol 8 in the cytosol. Glycolate oxidase (EC 1.1.3.15), encoded by ECW26_RS13960 and ECW26_RS13965 and ECW26_RS13955.
- 2-Demethylmenaquinone 8 + glycolate → 2-Demethylmenaquinol 8 + glyoxylate in the cytosol. Glycolate oxidase (EC 1.1.3.15), encoded by ECW26_RS13965 and ECW26_RS13955 and ECW26_RS13960.
- H+ + (S)-lactaldehyde + NADH ⇌ (S)-propane-1,2-diol + NAD+ in the cytosol. lacaldehyde reductase (S-propane-1,2-diol forming) (EC 1.1.1.77), encoded by ECW26_RS13075.
- 2-phosphonatoglycolate(3-) + H2O → glycolate + phosphate in the cytosol. Phosphoglycolate Phosphatase (EC 3.1.3.18), encoded by ECW26_RS15655.
- H+ + L-tartrate → CO2 + D-glycerate in the cytosol. (R,R)-tartrate carboxy-lyase (D-glycerate-forming), irreversible, encoded by ECW26_RS01785 and ECW26_RS01785.
- L-tartrate → H2O + Oxaloacetate in the cytosol. L(+)-tartrate dehydratase (EC 4.2.1.32), encoded by ECW26_RS14300 or ECW26_RS14295.
- NAD+ + L-tartrate ⇌ H+ + NADH + Oxaloglycolate in the cytosol. tartrate dehydrogenase (EC 1.1.1.93), encoded by ECW26_RS01785 and ECW26_RS01785.
- NAD+ + meso-Tartrate ⇌ H+ + NADH + Oxaloglycolate in the cytosol. meso-Tartaric acid:NAD+ oxidoreductase (EC 1.1.1.93), encoded by ECW26_RS01785 and ECW26_RS01785.

Subsystem: Glyoxylate and dicarboxylate metabolism